Glycerophospholipid metabolism in Geobacillus thermodenitrificans (strain NG80-2)
Subsystem of Path2Models BMID000000141494, a genome-scale metabolic model of Geobacillus thermodenitrificans (strain NG80-2). It holds 22 reactions and 26 genes.
The model assigns no subsystems; reactions are grouped by the KEGG pathway of their KEGG reaction, so a group may be only a fragment of its pathway. Arrows are two-way because the pipeline did not curate directions.

reaction | equation | compartment | EC | gene rule | PMID
MNXR58187_i: CDP-diacylglycerol:L-serine 3-phosphatidyltransferase | H(+) + CMP + 3-sn-phosphatidyl-L-serine <-> a CDP-diacylglycerol + L-serine | intracellular | 2.7.8.8 | GTNG_2465 or MetaCyc_GIXT_2542_MONOMER | -
MNXR5890_i: CTP:phosphatidate cytidyltransferase | H(+) + diphosphate(3-) + a CDP-diacylglycerol <-> H(+) + a 1,2-diacylglycerol-3-phosphate + CTP(3-) | intracellular | 2.7.7.41 | GTNG_1108 or MetaCyc_GIXT_1178_MONOMER | -
MNXR7806_i: acyl-CoA:1-acyl-sn-glycerol-3-phosphate 2-O-acyltransferase | a 1,2-diacylglycerol-3-phosphate + CoA <-> 1-acyl-sn-glycerol 3-phosphate + acyl-CoA | intracellular | 2.3.1.51 | GTNG_2162 or MetaCyc_GIXT_2240_MONOMER | -
MNXR6027_i: acyl-CoA:sn-glycerol-3-phosphate 1-O-acyltransferase | CoA + 1-acyl-sn-glycerol 3-phosphate <-> acyl-CoA + sn-glycerol 3-phosphate(2-) | intracellular | 2.3.1.15 | GTNG_1041 or GTNG_1662 or MetaCyc_GIXT_1112_MONOMER or MetaCyc_GIXT_1741_MONOMER | -
MNXR2803_i: sn-Glycero-3-phosphoethanolamine glycerophosphohydrolase | H2O + sn-glycero-3-phosphoethanolamine zwitterion <-> H(+) + ethanolamine + sn-glycerol 3-phosphate(2-) | intracellular | 3.1.4.2, 3.1.4.46 | GTNG_1701 or GTNG_2314 | -
MNXR57369_i: L-1-phosphatidylethanolamine:L-serine phosphatidyltransferase | ethanolamine + 3-sn-phosphatidyl-L-serine <-> sn-glycero-3-phosphoethanolamine zwitterion + L-serine | intracellular | 2.7.8.29 | GTNG_2464 | -
MNXR56304_i: Phsophatidyl-L-serine carboxy-lyase | H(+) + 3-sn-phosphatidyl-L-serine <-> CO(2) + sn-glycero-3-phosphoethanolamine zwitterion | intracellular | 4.1.1.65 | GTNG_2464 or MetaCyc_GIXT_2541_MONOMER | -
MNXR2438_i: sn-Glycerol-3-phosphate:NAD+ 2-oxidoreductase | H(+) + NADH(2-) + glycerone phosphate <-> sn-glycerol 3-phosphate(2-) + NAD(+) | intracellular | 1.1.1.261, 1.1.1.8, 1.1.1.94 | GTNG_2153 | -
MNXR2439_i: sn-Glycerol-3-phosphate:NADP+ 2-oxidoreductase | H(+) + NADPH + glycerone phosphate <-> NADP(+) + sn-glycerol 3-phosphate(2-) | intracellular | 1.1.1.261, 1.1.1.94 | GTNG_2153 or MetaCyc_GIXT_2232_MONOMER | -
MNXR55514_i: sn-Glycerol-3-phosphate:(acceptor) 2-oxidoreductase | H(+) + sn-glycerol 3-phosphate(2-) + FAD <-> H(+) + FADH2 + glycerone phosphate | intracellular | 1.1.5.3, 1.1.99.5 | GTNG_2089 | -
MNXR2434_i: CTP:sn-glycerol-3-phosphate cytidylyltransferase | H(+) + diphosphate(3-) + CDP-glycerol(2-) <-> H(+) + CTP(3-) + sn-glycerol 3-phosphate(2-) | intracellular | 2.7.7.39 | GTNG_3262 | -
MNXR61271_i: CTP:1,2-diacyl-sn-glycerol 3-phosphotransferase | H(+) + a 1,2-diacylglycerol-3-phosphate + CDP <-> 1,2-diacyl-sn-glycerol + CTP(3-) | intracellular | 2.7.1.174 | GTNG_2427 | -
MNXR1417_i: ATP:1,2-diacylglycerol 3-phosphotransferase | H(+) + a 1,2-diacylglycerol-3-phosphate + ADP <-> ATP + 1,2-diacyl-sn-glycerol | intracellular | 2.7.1.107 | GTNG_2427 or MetaCyc_GIXT_2504_MONOMER | -
MNXR4097_i: 1,2-diacyl-sn-glycerol 3-phosphate phosphohydrolase | 1,2-diacyl-sn-glycerol + phosphate <-> a 1,2-diacylglycerol-3-phosphate + H2O | intracellular | 3.1.3.4, 3.1.3.81 | GTNG_2427 | -
MNXR25388_i: CDP-choline:1,2-diacyl-sn-glycerol cholinephosphotransferase | H(+) + a 1,2-diacyl-sn-glycero-3-phosphocholine + CMP <-> CDP-choline(1-) + 1,2-diacyl-sn-glycerol | intracellular | 2.7.8.2 | - | -
MNXR1143_i: CTP:choline-phosphate cytidylyltransferase | H(+) + choline phosphate + CTP(3-) <-> H(+) + diphosphate(3-) + CDP-choline(1-) | intracellular | 2.7.7.15 | - | -
MNXR2802_i: sn-Glycero-3-phosphocholine glycerophosphohydrolase | H2O + L-alpha-glycerophosphocholine <-> H(+) + sn-glycerol 3-phosphate(2-) + choline | intracellular | 3.1.4.2, 3.1.4.46 | GTNG_1701 or GTNG_2314 | -
MNXR1153_i: ATP:choline phosphotransferase | H(+) + choline phosphate + ADP <-> ATP + choline | intracellular | 2.7.1.32 | MetaCyc_GIXT_2807_MONOMER | -
MNXR1099_i: CDP-diacylglycerol:sn-glycerol-3-phosphate 3-phosphatidyltransferase | H(+) + CMP + 3-(3-sn-phosphatidyl)-sn-glycerol 1-phosphate <-> a CDP-diacylglycerol + sn-glycerol 3-phosphate(2-) | intracellular | 2.7.8.5 | GTNG_1147 or MetaCyc_GIXT_1217_MONOMER | -
MNXR59314_i: CDP-diacylglycerol:phosphatidylglycerol 3-phosphatidyltransferase | H(+) + CMP + a cardiolipin <-> a CDP-diacylglycerol + sn-glycerol 3-phosphate(2-) | intracellular | 2.7.8.-, 2.7.8.5 | GTNG_0700 or GTNG_3344 or MetaCyc_GIXT_771_MONOMER | -
MNXR56282_i: R07390 | alditol + a cardiolipin <-> 2 sn-glycerol 3-phosphate(2-) | intracellular | 2.7.8.- | GTNG_0700 or GTNG_3344 or MetaCyc_GIXT_771_MONOMER | -
MNXR56093_i: Phosphatidylglycerophosphate phosphohydrolase | H2O + 3-(3-sn-phosphatidyl)-sn-glycerol 1-phosphate <-> sn-glycerol 3-phosphate(2-) + phosphate | intracellular | 3.1.3.27 | - | -

Genes: GTNG_2465, MetaCyc_GIXT_2542_MONOMER, GTNG_2162, MetaCyc_GIXT_2240_MONOMER, GTNG_1041, GTNG_1662, MetaCyc_GIXT_1112_MONOMER, MetaCyc_GIXT_1741_MONOMER, GTNG_2427, MetaCyc_GIXT_2504_MONOMER, GTNG_1701, GTNG_2314, GTNG_2153, MetaCyc_GIXT_2232_MONOMER, GTNG_2089, GTNG_1108, MetaCyc_GIXT_1178_MONOMER, GTNG_3262, GTNG_2464, MetaCyc_GIXT_2541_MONOMER, GTNG_1147, MetaCyc_GIXT_1217_MONOMER, GTNG_0700, GTNG_3344, MetaCyc_GIXT_771_MONOMER, MetaCyc_GIXT_2807_MONOMER